1357994.3 (emmamglass/Bacterial_Pathogens_GENRE_Database): genome-scale metabolic model of Campylobacter jejuni subsp. jejuni 00-2425
File 1357994.3.sbml in the GitHub repository emmamglass/Bacterial_Pathogens_GENRE_Database.

The model has 973 reactions, 1039 metabolites and 700 genes. Metabolites by compartment: cytosol 999, extracellular 40.
The model file names no subsystems; reactions are grouped by the subsystem or pathway that their identifiers have in BiGG, VMH, KEGG or MetaCyc, so a group may be only a fragment of its pathway.

Subsystems (reactions, genes):
- Reactions with no subsystem: 126, 125
- Purine metabolism: 75, 78
- Fatty acid biosynthesis: 41, 11
- Exchange and demand reactions: 41, 0
- Pyrimidine metabolism: 39, 47
- Transport: 38, 0
- Arginine and proline metabolism: 26, 21
- Cysteine and methionine metabolism: 23, 21
- Aminoacyl-tRNA biosynthesis: 22, 26
- Lipopolysaccharide biosynthesis: 21, 24
- Amino sugar and nucleotide sugar metabolism: 21, 20
- Porphyrin and chlorophyll metabolism: 20, 23
- Ubiquinone and other terpenoid-quinone biosynthesis: 19, 17
- Folate biosynthesis: 19, 17
- Phenylalanine, tyrosine and tryptophan biosynthesis: 18, 21
- Glycolysis / Gluconeogenesis: 18, 20
- Glycine, serine and threonine metabolism: 16, 19
- Valine, leucine and isoleucine biosynthesis: 16, 9
- Glycerophospholipid metabolism: 15, 12
- Alanine, aspartate and glutamate metabolism: 14, 17
- Pantothenate and CoA biosynthesis: 13, 11
- Lysine biosynthesis: 11, 12
- Citrate cycle (TCA cycle): 11, 19
- Pentose phosphate pathway: 11, 14
- Terpenoid backbone biosynthesis: 11, 10
- Nicotinate and nicotinamide metabolism: 11, 11
- Histidine metabolism: 10, 13
- Pyruvate metabolism: 10, 10
- Selenocompound metabolism: 10, 22
- Vitamin B6 metabolism: 10, 6
- Valine, leucine and isoleucine degradation: 10, 4
- Riboflavin metabolism: 9, 7
- Thiamine metabolism: 9, 10
- Aminobenzoate degradation: 8, 8
- Glyoxylate and dicarboxylate metabolism: 8, 18
- Nitrogen metabolism: 8, 16
- Propanoate metabolism: 8, 7
- Phenylalanine metabolism: 7, 11
- Peptidoglycan biosynthesis: 7, 12
- Biotin metabolism: 7, 8
- One carbon pool by folate: 7, 6
- Glutathione metabolism: 7, 7
- Fructose and mannose metabolism: 6, 9
- Sulfur metabolism: 6, 8
- Glucosinolate biosynthesis: 6, 1
- Glycerolipid metabolism: 5, 8
- Chlorocyclohexane and chlorobenzene degradation: 5, 1
- Inositol phosphate metabolism: 5, 3
- Methane metabolism: 5, 5
- Starch and sucrose metabolism: 5, 4
- Nitrotoluene degradation: 4, 6
- Tryptophan metabolism: 4, 6
- Streptomycin biosynthesis: 4, 5
- D-Alanine metabolism: 3, 4
- Benzoate degradation: 3, 4
- Galactose metabolism: 3, 3
- D-Glutamine and D-glutamate metabolism: 3, 3
- Pentose and glucuronate interconversions: 3, 4
- Drug metabolism - cytochrome P450: 3, 1
- Chloroalkane and chloroalkene degradation: 2, 3
- molybdenum cofactor biosynthesis: 2, 7
- Fluorobenzoate degradation: 2, 1
- Toluene degradation: 2, 1
- C5-Branched dibasic acid metabolism: 2, 3
- beta-Alanine metabolism: 2, 3
- Drug metabolism - other enzymes: 2, 3
- Carbon fixation in photosynthetic organisms: 2, 2
- Phenylpropanoid biosynthesis: 2, 1
- Ether lipid metabolism: 2, 1
- alpha-Linolenic acid metabolism: 2, 1
- Tyrosine metabolism: 2, 2
- Styrene degradation: 2, 3
- Naphthalene degradation: 2, 1
- Fatty Acid Degradation: 2, 2
- Taurine and hypotaurine metabolism: 2, 2
- Cyanoamino acid metabolism: 2, 1
- phosphatidylcholine biosynthesis VI: 2, 0
- Kdo transfer to lipid IVA III (Chlamydia): 1, 4
- Xylene degradation: 1, 2
- Sphingolipid metabolism: 1, 1
- Glycosphingolipid biosynthesis - ganglio series: 1, 1
- Steroid degradation: 1, 1
- Butirosin and neomycin biosynthesis: 1, 1
- Penicillin and cephalosporin biosynthesis: 1, 1
- Biosynthesis of unsaturated fatty acids: 1, 3
- Ascorbate and aldarate metabolism: 1, 1
- Biosynthesis of ansamycins: 1, 1
- beta-alanine biosynthesis II: 1, 1
- superpathway of (Kdo)2-lipid A biosynthesis: 1, 1
- Arachidonic acid metabolism: 1, 1
- Linoleic acid metabolism: 1, 1
- superpathway of seleno-compound metabolism: 1, 1
- Metabolism of xenobiotics by cytochrome P450: 1, 1
- Retinol metabolism: 1, 1
- S-methyl-5'-thioadenosine degradation III: 1, 1
- cyanate degradation: 1, 1
- dTDP-3-acetamido-alpha-D-fucose biosynthesis: 1, 1
- trehalose degradation I (low osmolarity): 1, 1
- acetyl-CoA fermentation to butanoate II: 1, 1
- Zeatin biosynthesis: 1, 1
- Phosphonate and phosphinate metabolism: 1, 1
- base-degraded thiamine salvage: 1, 1
- hydrogen sulfide biosynthesis II (mammalian): 1, 0
- superpathway of fatty acid biosynthesis initiation (E. coli): 1, 0
- nitrogen fixation I (ferredoxin): 1, 0
- lovastatin biosynthesis: 1, 0
- L-lysine biosynthesis I: 1, 0
- indolmycin biosynthesis: 1, 0
- L-methionine degradation II: 1, 0
- superpathway of L-arginine, putrescine, and 4-aminobutanoate degradation: 1, 0

Biomass reaction Biomass Reaction: 0.4 Protein biosynthesis + 0.15 RNA transcription + 0.05 DNA replication + 0.05 Lipid + 0.2 Cofactor Pool + 20 H2O + 20 ATP => Biomass + 20 ADP + 20 Phosphate